De Novo Triacylglycerol Biosynthesis TG(18:3(6Z,9Z,12Z)/22:1(13Z)/22:4(7Z,10Z,13Z,16Z)) (SMP0075787, PW076803)

Organism: Bos taurus
Category: Metabolite Pathway / Metabolic
Propagated by homology from SMP0024570

Description
A triglyceride (TG, triacylglycerol, TAG, or triacylglyceride) is an ester derived from glycerol and three fatty acids. Triglycerides are the main constituents of body fat in humans and other animals, as well as vegetable fat. They are also present in the blood to enable the bidirectional transference of adipose fat and blood glucose from the liver, and are a major component of human skin oils (Wikipedia). De novo biosynthesis of triglycerides is also known as the phosphatidic acid pathway, and it is mainly associated with the liver and adipose tissue. All membrane-localized enzymes are coloured dark green in the image. First, dihydroxyacetone phosphate (or glycerone phosphate) from glycolysis is used by the cytosolic enzyme glycerol-3-phosphate dehydrogenase [NAD(+)] to synthesize sn-glycerol 3-phosphate. Second, the mitochondrial outer membrane enzyme glycerol-3-phosphate acyltransferase esterifies an acyl-group to the sn-1 position of sn-glycerol 3-phosphate to form 1-acyl-sn-glycerol 3-phosphate (lysophosphatidic acid or LPA). The next three steps are localized to the endoplasmic reticulum membrane. The enzyme 1-acyl-sn-glycerol-3-phosphate acyltransferase converts LPA into phosphatidic acid (1,2-diacyl-sn-glycerol 3-phosphate) by esterifying an acyl-group to the sn-2 position of the glycerol backbone. Next, magnesium-dependent phosphatidate phosphatase catalyzes the conversion of phosphatidic acid into diacylglycerol. Last, the enzyme diacylglycerol O-acyltransferase synthesizes triacylglycerol from diacylglycerol and a fatty acyl-CoA.

Proteins
Glycerol-3-phosphate dehydrogenase [NAD(+)], cytoplasmic (GPD1, Q5EA88); Dihydroxyacetone phosphate acyltransferase (GNPAT, A4IF87); Lipin 1 (LPIN1, E1BPE8); Diacylglycerol O-acyltransferase 1 (DGAT1, Q8MK44); 1-acyl-sn-glycerol-3-phosphate acyltransferase alpha (AGPAT1, Q95JH2)

Metabolites
Adrenoyl-CoA; Coenzyme A; DG(18:3(6Z,9Z,12Z)/22:1(13Z)/0:0); Dihydroxyacetone phosphate; Erucoyl-CoA; Glycerol 3-phosphate; Hydrogen Ion; LPA(18:3(6Z,9Z,12Z)/0:0); NAD; NADH; PA(18:3(6Z,9Z,12Z)/22:1(13Z)); Phosphate; TG(18:3(6Z,9Z,12Z)/22:1(13Z)/22:4(7Z,10Z,13Z,16Z)); Water; gamma-Linolenoyl-CoA

Reactions and transport
1. NADH + Dihydroxyacetone phosphate + Hydrogen Ion => NAD + Glycerol 3-phosphate; enzyme: Glycerol-3-phosphate dehydrogenase [NAD(+)], cytoplasmic (GPD1)
2. gamma-Linolenoyl-CoA + Glycerol 3-phosphate => Coenzyme A + LPA(18:3(6Z,9Z,12Z)/0:0); enzyme: Dihydroxyacetone phosphate acyltransferase (GNPAT)
3. Transport: LPA(18:3(6Z,9Z,12Z)/0:0) [Mitochondrial Outer Membrane] => LPA(18:3(6Z,9Z,12Z)/0:0) [Endoplasmic Reticulum Membrane]
4. LPA(18:3(6Z,9Z,12Z)/0:0) + Erucoyl-CoA => Coenzyme A + PA(18:3(6Z,9Z,12Z)/22:1(13Z)); enzyme: 1-acyl-sn-glycerol-3-phosphate acyltransferase alpha (AGPAT1)
5. Water + PA(18:3(6Z,9Z,12Z)/22:1(13Z)) => DG(18:3(6Z,9Z,12Z)/22:1(13Z)/0:0) + Phosphate; enzyme: Lipin 1 (LPIN1)
6. DG(18:3(6Z,9Z,12Z)/22:1(13Z)/0:0) + Adrenoyl-CoA => Coenzyme A + TG(18:3(6Z,9Z,12Z)/22:1(13Z)/22:4(7Z,10Z,13Z,16Z)); enzyme: Diacylglycerol O-acyltransferase 1 (DGAT1)

Linked pathways
Glycolysis via Dihydroxyacetone phosphate

References
PMID 8944226, PMID 16305752, PMID 11860120, PMID 19393038, PMID 11827942, PMID 12077321